Biosynthesis of nucleotide sugars - Listeria monocytogenes WSLC1001 (serotype 1/2a)
KEGG pathway lmow01250
Organism: Listeria monocytogenes WSLC1001 (serotype 1/2a) (Prokaryotes > Bacteria > Bacilli > Listeria)
The steps and any description are KEGG's general ones. This genome's genes are matched to them by orthology.
Class: Pathway map

UDP-MurNAc biosynthesis, Fru-6P => UDP-MurNAc (module M00995, complete in this genome)
1. D-Fructose 6-phosphate => D-Glucosamine 6-phosphate. L-Glutamine + D-Fructose 6-phosphate <=> L-Glutamate + D-Glucosamine 6-phosphate (R00768, EC 2.6.1.16). Catalysed by glutamine---fructose-6-phosphate transaminase (isomerizing): AX10_12180.
2. D-Glucosamine 6-phosphate => alpha-D-Glucosamine 1-phosphate. alpha-D-Glucosamine 1-phosphate <=> D-Glucosamine 6-phosphate (R02060, EC 5.4.2.10). Catalysed by phosphoglucosamine mutase: glmM (AX10_04850).
3. alpha-D-Glucosamine 1-phosphate => N-Acetyl-alpha-D-glucosamine 1-phosphate. Acetyl-CoA + alpha-D-Glucosamine 1-phosphate <=> CoA + N-Acetyl-alpha-D-glucosamine 1-phosphate (R05332, EC 2.3.1.157). Catalysed by bifunctional UDP-N-acetylglucosamine pyrophosphorylase / glucosamine-1-phosphate N-acetyltransferase: glmU (AX10_09445).
4. N-Acetyl-alpha-D-glucosamine 1-phosphate => UDP-N-acetyl-alpha-D-glucosamine. UTP + N-Acetyl-alpha-D-glucosamine 1-phosphate <=> Diphosphate + UDP-N-acetyl-alpha-D-glucosamine (R00416, EC 2.7.7.23). Catalysed by bifunctional UDP-N-acetylglucosamine pyrophosphorylase / glucosamine-1-phosphate N-acetyltransferase: glmU.
5. UDP-N-acetyl-alpha-D-glucosamine => UDP-N-acetyl-3-(1-carboxyvinyl)-D-glucosamine. Phosphoenolpyruvate + UDP-N-acetyl-alpha-D-glucosamine <=> UDP-N-acetyl-3-(1-carboxyvinyl)-D-glucosamine + Orthophosphate (R00660, EC 2.5.1.7). Catalysed by UDP-N-acetylglucosamine 1-carboxyvinyltransferase: AX10_06700, AX10_06830.
6. UDP-N-acetyl-3-(1-carboxyvinyl)-D-glucosamine => UDP-N-acetylmuramate. UDP-N-acetylmuramate + NAD+ <=> UDP-N-acetyl-3-(1-carboxyvinyl)-D-glucosamine + NADH + H+ (R03191, EC 1.3.1.98). Catalysed by UDP-N-acetylmuramate dehydrogenase: murB (AX10_01180). Alternatively: UDP-N-acetylmuramate + NADP+ <=> UDP-N-acetyl-3-(1-carboxyvinyl)-D-glucosamine + NADPH + H+ (R03192, EC 1.3.1.98). Catalysed by UDP-N-acetylmuramate dehydrogenase: murB.

dTDP-L-Rha biosynthesis, Glc-1P => dTDP-L-Rha (module M00793, complete in this genome)
1. D-Glucose 1-phosphate => dTDP-glucose. dTTP + D-Glucose 1-phosphate <=> Diphosphate + dTDP-glucose (R02328, EC 2.7.7.24). Catalysed by glucose-1-phosphate thymidylyltransferase: AX10_13985.
2. dTDP-glucose => dTDP-4-oxo-6-deoxy-D-glucose. dTDP-glucose <=> dTDP-4-oxo-6-deoxy-D-glucose + H2O (R06513, EC 4.2.1.46). Catalysed by dTDP-glucose 4,6-dehydratase: AX10_13995.
3. dTDP-4-oxo-6-deoxy-D-glucose <=> dTDP-4-dehydro-beta-L-rhamnose (R06514, EC 5.1.3.13). Catalysed by dTDP-4-dehydrorhamnose 3,5-epimerase: AX10_13990.
4. dTDP-4-dehydro-beta-L-rhamnose => dTDP-L-rhamnose. dTDP-L-rhamnose + NADP+ <=> dTDP-4-dehydro-beta-L-rhamnose + NADPH + H+ (R02777, EC 1.1.1.133). Catalysed by dTDP-4-dehydrorhamnose reductase: AX10_14000.

UDP-Glc biosynthesis, Glc => UDP-Glc (module M00549, complete in this genome)
1. alpha-D-Glucose => alpha-D-Glucose 6-phosphate. ATP + alpha-D-Glucose <=> ADP + alpha-D-Glucose 6-phosphate (R01786, EC 2.7.1.2). Catalysed by glucokinase: AX10_00770.
2. alpha-D-Glucose 6-phosphate => D-Glucose 1-phosphate. D-Glucose 1-phosphate <=> alpha-D-Glucose 6-phosphate (R00959, EC 5.4.2.2). Catalysed by phosphoglucomutase: AX10_06445.
3. D-Glucose 1-phosphate => UDP-glucose. UTP + D-Glucose 1-phosphate <=> Diphosphate + UDP-glucose (R00289, EC 2.7.7.9). Catalysed by UTP--glucose-1-phosphate uridylyltransferase: AX10_13970.

GDP-Man biosynthesis, Fru-6P => GDP-Man (module M01000, partly present)
1. D-Fructose 6-phosphate <=> D-Mannose 6-phosphate. D-Mannose 6-phosphate <=> D-Fructose 6-phosphate (R00772, EC 5.3.1.8). Catalysed by mannose-6-phosphate isomerase: AX10_04810.
2. D-Mannose 6-phosphate <=> D-Mannose 1-phosphate (R01818, EC 5.4.2.8). Catalysed by phosphomannomutase: AX10_12855.
3. D-Mannose 1-phosphate => GDP-mannose. Reaction R00885. No gene is listed for this step.

Further reactions
  UDP-N-acetyl-alpha-D-glucosamine <=> UDP-N-acetyl-D-mannosamine (R00420, EC 5.1.3.14). Catalysed by UDP-N-acetylglucosamine 2-epimerase (non-hydrolysing): AX10_06755.
  UDP-glucose <=> UDP-alpha-D-galactose (R00291, EC 5.1.3.2). Catalysed by UDP-glucose 4-epimerase: AX10_06455.
  alpha-D-Glucose 6-phosphate <=> D-Fructose 6-phosphate (R13199, EC 5.3.1.9). Catalysed by glucose-6-phosphate isomerase: pgi (AX10_05900).
  D-Fructose => D-Fructose 6-phosphate. ATP + D-Fructose <=> ADP + D-Fructose 6-phosphate (R00760, EC 2.7.1.4). Catalysed by fructokinase: AX10_12605.

Modules complete in this genome
  UDP-Glc biosynthesis, Glc => UDP-Glc (M00549)
  dTDP-L-Rha biosynthesis, Glc-1P => dTDP-L-Rha (M00793)
  UDP-GlcNAc biosynthesis, prokaryotes, Fru-6P => UDP-GlcNAc (M00909)
  UDP-MurNAc biosynthesis, Fru-6P => UDP-MurNAc (M00995)
